Lysine metabolism in Vibrio cholerae O1 biovar El Tor str N16961
Subsystem of EMBL GEMs Vibrio cholerae O1 biovar El Tor str N16961, a genome-scale metabolic model of Vibrio cholerae O1 biovar El Tor str N16961. It holds 6 reactions and 3 genes.
The model file names no subsystems; reactions are grouped by the subsystem or pathway that their identifiers have in BiGG, VMH, KEGG or MetaCyc, so a group may be only a fragment of its pathway.

reaction | equation | compartment | EC | gene rule | PMID
LYSMO: Lysine oxygenase | L-Lysine + O2 -> CO2 + H+ + H2O + 5-Aminopentanamide | cytosol | 1.13.12.2 | - | -
APENTAMAH | H2O + 5-Aminopentanamide -> 5-Aminopentanoate + Ammonia | cytosol | 3.5.1.30 | - | -
APTNAT: 5-aminopentanoate:2-oxoglutarate aminotransferase | 2-Oxoglutarate + 5-Aminopentanoate <-> L-Glutamate + 5-Oxopentanoate | cytosol | 2.6.1.48 | - | -
OXPTNDH: Glutarate-semialdehyde:NAD+ oxidoreductase | H2O + NAD+ + 5-Oxopentanoate -> 2 H+ + NADH + Glutarate | cytosol | 1.2.1.20 | NP_231381.1 or NP_233318.1 | -
GLCOAS: Glutaryl-CoA synthetase | ATP + CoA + Glutarate -> ADP + Phosphate + Glutaryl-CoA | cytosol | 6.2.1.6 | NP_231716.1 | -
GLUTCOADHc: Glutaryl-CoA dehydrogenase (citosol) | FAD + H+ + Glutaryl-CoA -> Crotonoyl-CoA + CO2 + FADH2 | cytosol | 1.3.99.7 | - | -